. (ModelSEED/MicrobiomeNotebooks): Vitamin B6 metabolism
Organism: Bacteroides xylanisolvens
10 reactions and 8 genes.
The model file names no subsystems; reactions are grouped by the subsystem or pathway that their identifiers have in BiGG, VMH, KEGG or MetaCyc, so a group may be only a fragment of its pathway.

- 1-deoxy-D-xylulose5-phosphate + 3-Amino-2-oxopropyl phosphate → 2 H2O + Phosphate + H+ + Pyridoxine phosphate in the cytosol. pyridoxine 5'-phosphate synthase (EC 2.6.99.2), encoded by MCKEEP_08900.
- O2 + Pyridoxine phosphate → Pyridoxal phosphate + H2O2 in the cytosol. Pyridoxine 5-phosphate:oxygen oxidoreductase (deaminating) (EC 1.4.3.5), encoded by MCKEEP_20930 or MCKEEP_22010.
- NAD + 4-(Phosphonooxy)-threonine ⇌ NADH + H+ + 2-Amino-3-oxo-4-phosphonooxybutyrate in the cytosol. NAD-dependent threonine 4-phosphate dehydrogenase (EC 1.1.1.262), encoded by MCKEEP_11325.
- NAD + 4-Phosphoerythronate ⇌ NADH + H+ + 2-Oxo-3-hydroxy-4-phosphobutanoate in the cytosol. 4-phospho-D-erythronate:NAD+ 2-oxidoreductase (EC 1.1.1.290), encoded by MCKEEP_07010.
- 2-Oxoglutarate + 4-(Phosphonooxy)-threonine ⇌ L-Glutamate + 2-Oxo-3-hydroxy-4-phosphobutanoate in the cytosol. O-Phospho-4-hydroxy-L-threonine:2-oxoglutarate aminotransferase (EC 2.6.1.52), encoded by MCKEEP_16855.
- ATP + Pyridoxal → ADP + Pyridoxal phosphate + H+ in the cytosol. ATP:pyridoxal 5'-phosphotransferase (EC 2.7.1.35), encoded by MCKEEP_11610.
- H2O + 4-(Phosphonooxy)-threonine → Phosphate + 4-Hydroxy-L-threonine in the cytosol. O-Phospho-4-hydroxy-L-threonine phospho-lyase (adding water) (EC 4.2.3.1), encoded by MCKEEP_00745.
- ATP + Pyridoxol → ADP + H+ + Pyridoxine phosphate in the cytosol. ATP:pyridoxine 5'-phosphotransferase (EC 2.7.1.-, 2.7.1.35), encoded by MCKEEP_11610.
- ATP + PM → ADP + H+ + Pyridoxamine phosphate in the cytosol. ATP:pyridoxal 5'-phosphotransferase (EC 2.7.1.35), encoded by MCKEEP_11610.
- H2O + O2 + Pyridoxamine phosphate → NH3 + Pyridoxal phosphate + H2O2 in the cytosol. Pyridoxamine-5'-phosphate:oxygen oxidoreductase (deaminating) (EC 1.4.3.5), encoded by MCKEEP_20930 or MCKEEP_22010.